A KEGG organism pathway
Organism: Alistipes finegoldii (Prokaryotes > Bacteria > Bacteroidota > Alistipes)
Derived from the reference map by orthology, which does not show that the pathway is active here.

Reaction sequence 1
1. Acetyl-[acyl-carrier protein] + Malonyl-[acyl-carrier protein] => Acetoacetyl-[acp]. Acetyl-[acyl-carrier protein] + Malonyl-[acyl-carrier protein] <=> Acetoacetyl-[acp] + CO2 + Acyl-carrier protein (R04355, EC 2.3.1.179, 2.3.1.41). Catalysed by 3-oxoacyl-[acyl-carrier-protein] synthase I: Alfi_1540, Alfi_1542, Alfi_1548; 3-oxoacyl-[acyl-carrier-protein] synthase II: Alfi_0254.
2. Acetoacetyl-[acp] => (3R)-3-Hydroxybutanoyl-[acyl-carrier protein]. (3R)-3-Hydroxybutanoyl-[acyl-carrier protein] + NADP+ <=> Acetoacetyl-[acp] + NADPH + H+ (R04533, EC 1.1.1.100). Catalysed by 3-oxoacyl-[acyl-carrier protein] reductase: Alfi_1549, Alfi_3068.
3. (3R)-3-Hydroxybutanoyl-[acyl-carrier protein] => But-2-enoyl-[acyl-carrier protein]. (3R)-3-Hydroxybutanoyl-[acyl-carrier protein] <=> But-2-enoyl-[acyl-carrier protein] + H2O (R04428, EC 4.2.1.59). Catalysed by 3-hydroxyacyl-[acyl-carrier-protein] dehydratase: Alfi_1536; UDP-3-O-[3-hydroxymyristoyl] N-acetylglucosamine deacetylase / 3-hydroxyacyl-[acyl-carrier-protein] dehydratase: Alfi_0083.
4. But-2-enoyl-[acyl-carrier protein] => Butyryl-[acp]. Butyryl-[acp] + NAD+ <=> But-2-enoyl-[acyl-carrier protein] + NADH + H+ (R04429, EC 1.3.1.9). Catalysed by enoyl-[acyl-carrier protein] reductase I: Alfi_2059; enoyl-[acyl-carrier protein] reductase II: Alfi_0277. Alternatively: Butyryl-[acp] + NADP+ <=> But-2-enoyl-[acyl-carrier protein] + NADPH + H+ (R04430, EC 1.3.1.10). Catalysed by enoyl-[acyl-carrier protein] reductase I: Alfi_2059.
5. Butyryl-[acp] + Malonyl-[acyl-carrier protein] => 3-Oxohexanoyl-[acp]. Butyryl-[acp] + Malonyl-[acyl-carrier protein] <=> 3-Oxohexanoyl-[acp] + CO2 + Acyl-carrier protein (R04952, EC 2.3.1.179, 2.3.1.41). Catalysed by 3-oxoacyl-[acyl-carrier-protein] synthase I: Alfi_1540, Alfi_1542, Alfi_1548; 3-oxoacyl-[acyl-carrier-protein] synthase II: Alfi_0254.
6. 3-Oxohexanoyl-[acp] => (3R)-3-Hydroxyhexanoyl-[acyl-carrier protein]. (3R)-3-Hydroxyhexanoyl-[acyl-carrier protein] + NADP+ <=> 3-Oxohexanoyl-[acp] + NADPH + H+ (R04953, EC 1.1.1.100). Catalysed by 3-oxoacyl-[acyl-carrier protein] reductase: Alfi_1549, Alfi_3068.
7. (3R)-3-Hydroxyhexanoyl-[acyl-carrier protein] => trans-Hex-2-enoyl-[acp]. (3R)-3-Hydroxyhexanoyl-[acyl-carrier protein] <=> trans-Hex-2-enoyl-[acp] + H2O (R04954, EC 4.2.1.59). Catalysed by 3-hydroxyacyl-[acyl-carrier-protein] dehydratase: Alfi_1536; UDP-3-O-[3-hydroxymyristoyl] N-acetylglucosamine deacetylase / 3-hydroxyacyl-[acyl-carrier-protein] dehydratase: Alfi_0083.
8. trans-Hex-2-enoyl-[acp] => Hexanoyl-[acp]. Hexanoyl-[acp] + NAD+ <=> trans-Hex-2-enoyl-[acp] + NADH + H+ (R04955, EC 1.3.1.9). Catalysed by enoyl-[acyl-carrier protein] reductase I: Alfi_2059; enoyl-[acyl-carrier protein] reductase II: Alfi_0277. Alternatively: Hexanoyl-[acp] + NADP+ <=> trans-Hex-2-enoyl-[acp] + NADPH + H+ (R04956, EC 1.3.1.10). Catalysed by enoyl-[acyl-carrier protein] reductase I: Alfi_2059.
9. Hexanoyl-[acp] + Malonyl-[acyl-carrier protein] => 3-Oxooctanoyl-[acp]. Hexanoyl-[acp] + Malonyl-[acyl-carrier protein] <=> 3-Oxooctanoyl-[acp] + CO2 + Acyl-carrier protein (R04957, EC 2.3.1.179, 2.3.1.41). Catalysed by 3-oxoacyl-[acyl-carrier-protein] synthase I: Alfi_1540, Alfi_1542, Alfi_1548; 3-oxoacyl-[acyl-carrier-protein] synthase II: Alfi_0254.
10. 3-Oxooctanoyl-[acp] => (3R)-3-Hydroxyoctanoyl-[acyl-carrier protein]. (3R)-3-Hydroxyoctanoyl-[acyl-carrier protein] + NADP+ <=> 3-Oxooctanoyl-[acp] + NADPH + H+ (R04536, EC 1.1.1.100). Catalysed by 3-oxoacyl-[acyl-carrier protein] reductase: Alfi_1549, Alfi_3068.
11. (3R)-3-Hydroxyoctanoyl-[acyl-carrier protein] => trans-Oct-2-enoyl-[acp]. (3R)-3-Hydroxyoctanoyl-[acyl-carrier protein] <=> trans-Oct-2-enoyl-[acp] + H2O (R04537, EC 4.2.1.59). Catalysed by 3-hydroxyacyl-[acyl-carrier-protein] dehydratase: Alfi_1536; UDP-3-O-[3-hydroxymyristoyl] N-acetylglucosamine deacetylase / 3-hydroxyacyl-[acyl-carrier-protein] dehydratase: Alfi_0083.
12. trans-Oct-2-enoyl-[acp] => Octanoyl-[acp]. Octanoyl-[acp] + NAD+ <=> trans-Oct-2-enoyl-[acp] + NADH + H+ (R04958, EC 1.3.1.9). Catalysed by enoyl-[acyl-carrier protein] reductase I: Alfi_2059; enoyl-[acyl-carrier protein] reductase II: Alfi_0277. Alternatively: Octanoyl-[acp] + NADP+ <=> trans-Oct-2-enoyl-[acp] + NADPH + H+ (R04959, EC 1.3.1.10). Catalysed by enoyl-[acyl-carrier protein] reductase I: Alfi_2059.
13. Octanoyl-[acp] + Malonyl-[acyl-carrier protein] => 3-Oxodecanoyl-[acp]. Octanoyl-[acp] + Malonyl-[acyl-carrier protein] <=> 3-Oxodecanoyl-[acp] + CO2 + Acyl-carrier protein (R04960, EC 2.3.1.179, 2.3.1.41). Catalysed by 3-oxoacyl-[acyl-carrier-protein] synthase I: Alfi_1540, Alfi_1542, Alfi_1548; 3-oxoacyl-[acyl-carrier-protein] synthase II: Alfi_0254.
14. 3-Oxodecanoyl-[acp] => (3R)-3-Hydroxydecanoyl-[acyl-carrier protein]. (3R)-3-Hydroxydecanoyl-[acyl-carrier protein] + NADP+ <=> 3-Oxodecanoyl-[acp] + NADPH (R04534, EC 1.1.1.100). Catalysed by 3-oxoacyl-[acyl-carrier protein] reductase: Alfi_1549, Alfi_3068.
15. (3R)-3-Hydroxydecanoyl-[acyl-carrier protein] => trans-Dec-2-enoyl-[acp]. (3R)-3-Hydroxydecanoyl-[acyl-carrier protein] <=> trans-Dec-2-enoyl-[acp] + H2O (R04535, EC 4.2.1.59). Catalysed by 3-hydroxyacyl-[acyl-carrier-protein] dehydratase: Alfi_1536; UDP-3-O-[3-hydroxymyristoyl] N-acetylglucosamine deacetylase / 3-hydroxyacyl-[acyl-carrier-protein] dehydratase: Alfi_0083.
16. trans-Dec-2-enoyl-[acp] => Decanoyl-[acp]. Decanoyl-[acp] + NAD+ <=> trans-Dec-2-enoyl-[acp] + NADH + H+ (R04961, EC 1.3.1.9). Catalysed by enoyl-[acyl-carrier protein] reductase I: Alfi_2059; enoyl-[acyl-carrier protein] reductase II: Alfi_0277. Alternatively: Decanoyl-[acp] + NADP+ <=> trans-Dec-2-enoyl-[acp] + NADPH + H+ (R04962, EC 1.3.1.10). Catalysed by enoyl-[acyl-carrier protein] reductase I: Alfi_2059.
17. Decanoyl-[acp] + Malonyl-[acyl-carrier protein] => 3-Oxododecanoyl-[acp]. Decanoyl-[acp] + Malonyl-[acyl-carrier protein] <=> 3-Oxododecanoyl-[acp] + CO2 + Acyl-carrier protein (R04963, EC 2.3.1.179, 2.3.1.41). Catalysed by 3-oxoacyl-[acyl-carrier-protein] synthase I: Alfi_1540, Alfi_1542, Alfi_1548; 3-oxoacyl-[acyl-carrier-protein] synthase II: Alfi_0254.
18. 3-Oxododecanoyl-[acp] => (3R)-3-Hydroxydodecanoyl-[acyl-carrier protein]. (3R)-3-Hydroxydodecanoyl-[acyl-carrier protein] + NADP+ <=> 3-Oxododecanoyl-[acp] + NADPH + H+ (R04964, EC 1.1.1.100). Catalysed by 3-oxoacyl-[acyl-carrier protein] reductase: Alfi_1549, Alfi_3068.
19. (3R)-3-Hydroxydodecanoyl-[acyl-carrier protein] => trans-Dodec-2-enoyl-[acp]. (3R)-3-Hydroxydodecanoyl-[acyl-carrier protein] <=> trans-Dodec-2-enoyl-[acp] + H2O (R04965, EC 4.2.1.59). Catalysed by 3-hydroxyacyl-[acyl-carrier-protein] dehydratase: Alfi_1536; UDP-3-O-[3-hydroxymyristoyl] N-acetylglucosamine deacetylase / 3-hydroxyacyl-[acyl-carrier-protein] dehydratase: Alfi_0083.
20. trans-Dodec-2-enoyl-[acp] => Dodecanoyl-[acyl-carrier protein]. Dodecanoyl-[acyl-carrier protein] + NAD+ <=> trans-Dodec-2-enoyl-[acp] + NADH + H+ (R04724, EC 1.3.1.9). Catalysed by enoyl-[acyl-carrier protein] reductase I: Alfi_2059; enoyl-[acyl-carrier protein] reductase II: Alfi_0277. Alternatively: Dodecanoyl-[acyl-carrier protein] + NADP+ <=> trans-Dodec-2-enoyl-[acp] + NADPH + H+ (R04725, EC 1.3.1.10). Catalysed by enoyl-[acyl-carrier protein] reductase I: Alfi_2059.
21. Dodecanoyl-[acyl-carrier protein] + Malonyl-[acyl-carrier protein] => 3-Oxotetradecanoyl-[acp]. Dodecanoyl-[acyl-carrier protein] + Malonyl-[acyl-carrier protein] <=> 3-Oxotetradecanoyl-[acp] + CO2 + Acyl-carrier protein (R04726, EC 2.3.1.179, 2.3.1.41). Catalysed by 3-oxoacyl-[acyl-carrier-protein] synthase I: Alfi_1540, Alfi_1542, Alfi_1548; 3-oxoacyl-[acyl-carrier-protein] synthase II: Alfi_0254.
22. 3-Oxotetradecanoyl-[acp] => (3R)-3-Hydroxytetradecanoyl-[acyl-carrier protein]. (3R)-3-Hydroxytetradecanoyl-[acyl-carrier protein] + NADP+ <=> 3-Oxotetradecanoyl-[acp] + NADPH + H+ (R04566, EC 1.1.1.100). Catalysed by 3-oxoacyl-[acyl-carrier protein] reductase: Alfi_1549, Alfi_3068.
23. (3R)-3-Hydroxytetradecanoyl-[acyl-carrier protein] => trans-Tetradec-2-enoyl-[acp]. (3R)-3-Hydroxytetradecanoyl-[acyl-carrier protein] <=> trans-Tetradec-2-enoyl-[acp] + H2O (R04568, EC 4.2.1.59). Catalysed by 3-hydroxyacyl-[acyl-carrier-protein] dehydratase: Alfi_1536; UDP-3-O-[3-hydroxymyristoyl] N-acetylglucosamine deacetylase / 3-hydroxyacyl-[acyl-carrier-protein] dehydratase: Alfi_0083.
24. trans-Tetradec-2-enoyl-[acp] => Tetradecanoyl-[acp]. Tetradecanoyl-[acp] + NAD+ <=> trans-Tetradec-2-enoyl-[acp] + NADH + H+ (R04966, EC 1.3.1.9). Catalysed by enoyl-[acyl-carrier protein] reductase I: Alfi_2059; enoyl-[acyl-carrier protein] reductase II: Alfi_0277. Alternatively: Tetradecanoyl-[acp] + NADP+ <=> trans-Tetradec-2-enoyl-[acp] + NADPH + H+ (R04967, EC 1.3.1.10). Catalysed by enoyl-[acyl-carrier protein] reductase I: Alfi_2059.
25. Tetradecanoyl-[acp] + Malonyl-[acyl-carrier protein] => 3-Oxohexadecanoyl-[acp]. Tetradecanoyl-[acp] + Malonyl-[acyl-carrier protein] <=> 3-Oxohexadecanoyl-[acp] + CO2 + Acyl-carrier protein (R04968, EC 2.3.1.179, 2.3.1.41). Catalysed by 3-oxoacyl-[acyl-carrier-protein] synthase I: Alfi_1540, Alfi_1542, Alfi_1548; 3-oxoacyl-[acyl-carrier-protein] synthase II: Alfi_0254.
26. 3-Oxohexadecanoyl-[acp] => (3R)-3-Hydroxypalmitoyl-[acyl-carrier protein]. (3R)-3-Hydroxypalmitoyl-[acyl-carrier protein] + NADP+ <=> 3-Oxohexadecanoyl-[acp] + NADPH + H+ (R04543, EC 1.1.1.100). Catalysed by 3-oxoacyl-[acyl-carrier protein] reductase: Alfi_1549, Alfi_3068.
27. (3R)-3-Hydroxypalmitoyl-[acyl-carrier protein] => trans-Hexadec-2-enoyl-[acp]. (3R)-3-Hydroxypalmitoyl-[acyl-carrier protein] <=> trans-Hexadec-2-enoyl-[acp] + H2O (R04544, EC 4.2.1.59). Catalysed by 3-hydroxyacyl-[acyl-carrier-protein] dehydratase: Alfi_1536; UDP-3-O-[3-hydroxymyristoyl] N-acetylglucosamine deacetylase / 3-hydroxyacyl-[acyl-carrier-protein] dehydratase: Alfi_0083.
28. trans-Hexadec-2-enoyl-[acp] => Hexadecanoyl-[acp]. Hexadecanoyl-[acp] + NAD+ <=> trans-Hexadec-2-enoyl-[acp] + NADH + H+ (R04969, EC 1.3.1.9). Catalysed by enoyl-[acyl-carrier protein] reductase I: Alfi_2059; enoyl-[acyl-carrier protein] reductase II: Alfi_0277. Alternatively: Hexadecanoyl-[acp] + NADP+ <=> trans-Hexadec-2-enoyl-[acp] + NADPH + H+ (R04970, EC 1.3.1.10). Catalysed by enoyl-[acyl-carrier protein] reductase I: Alfi_2059.

Reaction sequence 2 (genes listed for only part of it)
1. Acetyl-CoA => Malonyl-CoA. Reaction R00742. No gene is listed for this step.
2. Malonyl-CoA => Malonyl-[acyl-carrier protein]. Malonyl-CoA + Acyl-carrier protein <=> CoA + Malonyl-[acyl-carrier protein] (R01626, EC 2.3.1.39). Catalysed by [acyl-carrier-protein] S-malonyltransferase: Alfi_2558.
3. From the substrate of step 1: Acetyl-CoA => Acetyl-[acyl-carrier protein]. Reaction R01624. No gene is listed for this step.
4. Acetyl-[acyl-carrier protein] + Malonyl-[acyl-carrier protein] => Acetoacetyl-[acp]. Reaction R04355 (Alfi_1540, Alfi_1542, Alfi_1548, Alfi_0254), as in step 1 of reaction sequence 1.
- Alternative to steps 3-4: Acetyl-CoA + Malonyl-[acyl-carrier protein] => Acetoacetyl-[acp]. Acetyl-CoA + Malonyl-[acyl-carrier protein] <=> Acetoacetyl-[acp] + CoA + CO2 (R10707, EC 2.3.1.180). Catalysed by 3-oxoacyl-[acyl-carrier-protein] synthase III: Alfi_0603.

Further reactions
- Hexadecanoic acid => Palmitoyl-CoA. ATP + Hexadecanoic acid + CoA <=> AMP + Palmitoyl-CoA + Diphosphate (R01280, EC 6.2.1.3). Catalysed by long-chain-fatty-acid---CoA ligase: Alfi_0371, Alfi_2635, Alfi_3181.
- Hexadecanoyl-[acp] => 3-Oxostearoyl-[acp]. Hexadecanoyl-[acp] + Malonyl-[acyl-carrier protein] <=> 3-Oxostearoyl-[acp] + Acyl-carrier protein + CO2 (R07762, EC 2.3.1.179, 2.3.1.41). Catalysed by 3-oxoacyl-[acyl-carrier-protein] synthase I: Alfi_1540, Alfi_1542, Alfi_1548; 3-oxoacyl-[acyl-carrier-protein] synthase II: Alfi_0254.
- 3-Oxostearoyl-[acp] => (3R)-3-Hydroxyoctadecanoyl-[acyl-carrier protein]. 3-Oxostearoyl-[acp] + NADPH + H+ <=> (3R)-3-Hydroxyoctadecanoyl-[acyl-carrier protein] + NADP+ (R07763, EC 1.1.1.100). Catalysed by 3-oxoacyl-[acyl-carrier protein] reductase: Alfi_1549, Alfi_3068.
- (3R)-3-Hydroxyoctadecanoyl-[acyl-carrier protein] => (2E)-Octadecenoyl-[acp]. (3R)-3-Hydroxyoctadecanoyl-[acyl-carrier protein] <=> (2E)-Octadecenoyl-[acp] + H2O (R07764, EC 2.3.1.-, 4.2.1.-). Catalysed by 3-hydroxyacyl-[acyl-carrier-protein] dehydratase: Alfi_1536.
- (2E)-Octadecenoyl-[acp] => Octadecanoyl-[acyl-carrier protein]. (2E)-Octadecenoyl-[acp] + NADH + H+ <=> Octadecanoyl-[acyl-carrier protein] + NAD+ (R07765, EC 1.3.1.9). Catalysed by enoyl-[acyl-carrier protein] reductase I: Alfi_2059; enoyl-[acyl-carrier protein] reductase II: Alfi_0277.

This pathway is Fatty acid metabolism - Alistipes finegoldii.
KEGG pathway afd01212
Class: Pathway map

Modules complete in this genome
- beta-Oxidation, acyl-CoA synthesis (M00086)
- Fatty acid biosynthesis, elongation (M00083)
